superpathway of chorismate metabolism in an organism or community that the file does not name
Subsystem of bin45.mdl (vicru93/Community-scale-metabolic-modelling-in-AD), a genome-scale metabolic model of an organism or community that the file does not name. It holds 4 reactions.
The model file names no subsystems; reactions are grouped by the subsystem or pathway that their identifiers have in BiGG, VMH, KEGG or MetaCyc, so a group may be only a fragment of its pathway.

1. 1,4-dihydroxy-2-naphthoate octaprenyltransferase (rxn08333_c0), EC 2.5.1.74
   1-4-Dihydroxy-2-naphthoate + Farnesylfarnesylgeraniol → CO2 + PPi + 2-Demethylmenaquinol 8  (cytosol)

2. S-adenosylmethione:2-demthylmenaquinole methyltransferase (menaquinone 8) (rxn08130_c0), EC 2.1.1.163
   S-Adenosyl-L-methionine + 2-Demethylmenaquinol 8 → S-Adenosyl-homocysteine + H+ + Menaquinol 8  (cytosol)

3. 5-demethylubiquinone-8 methyltransferase (rxn08353_c0), EC 2.1.1.64
   2-Octaprenyl-3-methyl-5-hydroxy-6-methoxy-1,4-benzoquinol + S-Adenosyl-L-methionine → S-Adenosyl-homocysteine + H+ + Ubiquinol-8  (cytosol)

4. 2-Octaprenyl-6-methoxy-benzoquinol methylase (rxn09039_c0), EC 2.1.1.201
   S-Adenosyl-L-methionine + 2-Octaprenyl-6-methoxy-1,4-benzoquinol → S-Adenosyl-homocysteine + H+ + 2-Octaprenyl3-methyl-6-methoxy- 1,4-benzoquinol  (cytosol)